Pentose and glucuronate interconversions - Lysobacter enzymogenes C3
KEGG pathway lez00040
Organism: Lysobacter enzymogenes C3 (Prokaryotes > Bacteria > other Gammaproteobacteria > Lysobacter)
The steps and any description are KEGG's general ones. This genome's genes are matched to them by orthology.
Class: Metabolism > Carbohydrate metabolism

[Reactions]
* UDP-glucose <=> UDP-glucuronate. UDP-glucose + H2O + 2 NAD+ <=> UDP-glucuronate + 2 NADH + 2 H+ (R00286, EC 1.1.1.22). Catalysed by UDPglucose 6-dehydrogenase: ugd (GLE_2703).
* D-Glucose 1-phosphate => UDP-glucose. UTP + D-Glucose 1-phosphate <=> Diphosphate + UDP-glucose (R00289, EC 2.7.7.9). Catalysed by UTP--glucose-1-phosphate uridylyltransferase: galU (GLE_2919).
* 2,5-Dioxopentanoate => 2-Oxoglutarate. 2,5-Dioxopentanoate + NADP+ + H2O <=> 2-Oxoglutarate + NADPH + H+ (R00264, EC 1.2.1.26). Catalysed by 2,5-dioxopentanoate dehydrogenase: GLE_4607.
* D-Ribulose 5-phosphate <=> D-Xylulose 5-phosphate (R01529, EC 5.1.3.1). Catalysed by ribulose-phosphate 3-epimerase: rpe (GLE_4288).
* D-Ribulose 1-phosphate <=> Glycerone phosphate + Glycolaldehyde (R12696, EC 4.1.2.17). Catalysed by L-fuculose-phosphate aldolase: GLE_3684.
